One subsystem of Gut microbiome atlas model msp_0426, a genome-scale metabolic model of Dialister sp. CAG:486 (metagenomic species pangenome msp_0426): 9 reactions.
The model file names no subsystems; reactions are grouped by the subsystem or pathway that their identifiers have in BiGG, VMH, KEGG or MetaCyc, so a group may be only a fragment of its pathway.

1. rxn00735, EC 1.1.1.85
   NADH + CO2 + 2-Oxobutyrate <-> NAD + D-erythro-3-Methylmalate  (cytosol)

2. rxn02751
   H2O + Citraconate <-> D-erythro-3-Methylmalate  (cytosol)

3. 3-Carboxy-3-hydroxy-4-methylpentanoate 3-methyl-2-oxobutanoate-lyase, EC 2.3.3.13, 4.1.3.12
   H2O + Acetyl-CoA + 3-Methyl-2-oxobutanoate -> CoA + H+ + 2-Isopropylmalate  (cytosol)

4. 2-Isopropylmalate hydro-lyase, EC 4.2.1.33
   2-Isopropylmalate <-> H2O + 2-Isopropylmaleate  (cytosol)

5. 3-Isopropylmalate hydro-lyase, EC 4.2.1.33
   3-Isopropylmalate <-> H2O + 2-Isopropylmaleate  (cytosol)

6. (R)-2-Methylmalate hydro-lyase, EC 4.2.1.35
   D-Citramalate <-> H2O + Citraconate  (cytosol)

7. 3-Isopropylmalate:NAD+ oxidoreductase, EC 1.1.1.85
   NAD + 3-Isopropylmalate <-> NADH + H+ + 2-isopropyl-3-oxosuccinate  (cytosol)

8. (R)-2,3-Dihydroxy-3-methylpentanoate hydro-lyase, EC 4.2.1.9
   2,3-Dihydroxy-3-methylvalerate -> H2O + 3MOP  (cytosol)

9. 2-aceto-2-hydroxybutanoate synthase, EC 4.1.3.18
   Pyruvate + H+ + 2-Oxobutyrate -> CO2 + 2-Aceto-2-hydroxybutanoate  (cytosol)

Subsystem: Valine, leucine and isoleucine biosynthesis